One subsystem of MEint14260 (celawson87/reverseEcology), a genome-scale metabolic model of an organism or community that the file does not name: 8 reactions and 8 genes.
The model file names no subsystems; reactions are grouped by the subsystem or pathway that their identifiers have in BiGG, VMH, KEGG or MetaCyc, so a group may be only a fragment of its pathway.

1. Chorismate hydroxymutase, EC 5.4.4.2, 5.4.99.6
   Chorismate <-> Isochorismate  (cytosol)
   Genes: MEint14260_CDS_1840

2. 2-succinyl-5-enolpyruvyl-6-hydroxy-3-cyclohexene-1-carboxylate, EC 2.2.1.9
   2-Oxoglutarate + H+ + Isochorismate -> CO2 + 2-Succinyl-5-enolpyruvyl-6-hydroxy-3-cyclohexene-1-carboxylate  (cytosol)
   Genes: MEint14260_CDS_1839

3. L-Tyrosine:2-oxoglutarate aminotransferase, EC 2.6.1.1, 2.6.1.5, 2.6.1.57
   2-Oxoglutarate + L-Tyrosine <-> L-Glutamate + p-hydroxyphenylpyruvate  (cytosol)
   Genes: MEint14260_CDS_2804 and unknown gene

4. O-succinylbenzoate-CoA synthase, EC 4.2.1.113
   SHCHC -> H2O + Succinylbenzoate  (cytosol)
   Genes: MEint14260_CDS_1676

5. O-Succinylbenzoate:CoA ligase (AMP-forming), EC 6.2.1.26
   ATP + CoA + H+ + Succinylbenzoate -> PPi + AMP + Succinylbenzoyl-CoA  (cytosol)
   Genes: MEint14260_CDS_1835

6. rxn05024, EC 4.1.3.36
   H+ + Succinylbenzoyl-CoA -> H2O + 1,4-Dihydroxy-2-naphthoyl-CoA  (cytosol)
   Genes: MEint14260_CDS_2868

7. rxn05023, EC 3.1.2.28
   H2O + 1,4-Dihydroxy-2-naphthoyl-CoA -> CoA + H+ + 1-4-Dihydroxy-2-naphthoate  (cytosol)
   Genes: MEint14260_CDS_2815

8. rxn03394, EC 1.14.13.-
   NADPH + O2 + H+ + 2-Octaprenylphenol -> H2O + NADP + 2-Octaprenyl-6-hydroxyphenol  (cytosol)
   Genes: MEint14260_CDS_1551

Subsystem: Ubiquinone and other terpenoid-quinone biosynthesis